EMBL GEMs Cardinium endosymbiont cEper1 of Encarsia pergandiella: genome-scale metabolic model of Cardinium endosymbiont cEper1 of Encarsia pergandiella
Built automatically with CarveMe from the RefSeq genome (Machado et al. 2018, PMID 30192979).

The model has 672 reactions, 585 metabolites and 113 genes. Metabolites by compartment: cytosol 421, periplasm 85, extracellular space 79.
The model file names no subsystems; reactions are grouped by the subsystem or pathway that their identifiers have in BiGG, VMH, KEGG or MetaCyc, so a group may be only a fragment of its pathway.

Subsystems (reactions, genes):
- Cell Envelope Biosynthesis: 97, 18
- Exchange and demand reactions: 81, 0
- Glycerophospholipid metabolism: 75, 5
- Transport, Inner Membrane: 52, 7
- Cofactor and Prosthetic Group Biosynthesis: 50, 19
- Transport: 43, 6
- Nucleotide Salvage Pathway: 43, 12
- Membrane Lipid Metabolism: 32, 8
- Transport, extracellular: 25, 2
- Transport, Outer Membrane Porin: 16, 0
- Lipopolysaccharide Biosynthesis / Recycling: 16, 8
- Methionine Metabolism: 14, 1
- Alternate Carbon Metabolism: 7, 3
- Reactions with no subsystem: 7, 1
- Glycolysis / Gluconeogenesis: 7, 6
- Valine, leucine, and isoleucine metabolism: 6, 1
- Threonine and Lysine Metabolism: 6, 1
- Folate Metabolism: 6, 2
- Cysteine Metabolism: 5, 6
- Tyrosine, Tryptophan, and Phenylalanine Metabolism: 5, 1
- Murein Recycling: 4, 4
- Amino acids and related molecules: 4, 2
- Pyruvate metabolism: 3, 1
- Lysine biosynthesis: 3, 1
- Nucleotide Metabolism: 3, 3
- ATP-driven transport: 3, 0
- Fatty acid synthesis: 3, 0
- Inorganic Ion Transport and Metabolism: 3, 1
- Purine and Pyrimidine Biosynthesis: 3, 1
- Purine metabolism: 3, 0
- Glycine, serine, alanine, and threonine metabolism: 3, 1
- Murein Biosynthesis: 3, 2
- Anaplerotic Reactions: 3, 2
- Sulfur metabolism: 2, 0
- Aromatic Compound degradation: 2, 0
- Oxidative Phosphorylation: 2, 2
- Fatty Acid Metabolism: 2, 0
- Citric Acid Cycle: 2, 0
- Glycine and Serine Metabolism: 2, 1
- Biomass and maintenance functions: 2, 2
- Aminosugars metabolism: 1, 0
- Propanoate metabolism: 1, 1
- Nucleotides: 1, 1
- Alanine and Aspartate Metabolism: 1, 1
- Secondary transporters: 1, 0
- Pyrimidine metabolism: 1, 1
- Nitrogen metabolism: 1, 0
- DGLU transport: 1, 0
- Glutathione metabolism: 1, 1
- Butanoate metabolism: 1, 0
- Transport, Outer Membrane: 1, 0
- Polyprenyl Metabolism: 1, 0
- Other: 1, 0
- Nitrite metabolism: 1, 1
- Arginine and proline metabolism: 1, 0
- Folate biosynthesis: 1, 0
- Amino Acid Metabolism: 1, 2
- Central Metabolism: 1, 1
- Pentose and glucuronate interconversions: 1, 0
- Pentose phosphate pathway: 1, 0
- FUM transport: 1, 2
- Phosphate and sulfur: 1, 0
- Lipopolysaccharide biosynthesis: 1, 1
- Tryptophan metabolism: 1, 1

Biomass reaction Biomass reaction: 0.000215957 10-Formyltetrahydrofolate + 0.497466 L-Alanine + 0.000215957 S-Adenosyl-L-methionine + 0.286451 L-Arginine + 0.233442 L-Asparagine + 0.233442 L-Aspartate + 52.4155 ATP + 0.00504062 Calcium + 0.00504062 Chloride + 0.000557809 Coenzyme A + 9.68419e-05 Co2+ + 0.129292 CTP + 0.000686609 Cu2+ + 0.0886878 L-Cysteine + 0.0253397 DATP + 0.0261638 DCTP + 0.0261638 DGTP + 0.0253397 DTTP + 0.000215957 Flavin adenine dinucleotide oxidized + 0.00650293 Fe2+ + 0.00756142 Fe3+ + 0.254849 L-Glutamine + 0.254849 L-Glutamate + 0.59329 Glycine + 0.208303 GTP + 47.0666 H2O + 0.0917461 L-Histidine + 0.281354 L-Isoleucine + 0.189029 Potassium + 0.436303 L-Leucine + 0.332324 L-Lysine + 0.148832 L-Methionine + 0.00840103 Magnesium + 0.000215957 5,10-Methylenetetrahydrofolate + 0.000669178 Mn2+ + 9.68419e-05 Menaquinol 8 + 0.00177318 Nicotinamide adenine dinucleotide + 0.000432883 Nicotinamide adenine dinucleotide phosphate + 0.179414 L-Phenylalanine + 0.214074 L-Proline + 0.000215957 Pyridoxal 5'-phosphate + 0.000215957 Riboflavin + 0.208977 L-Serine + 0.004201 Sulfate + 0.000215957 5,6,7,8-Tetrahydrofolate + 0.000215957 Thiamine diphosphate + 0.245675 L-Threonine + 0.0550478 L-Tryptophan + 0.133541 L-Tyrosine + 0.0968419 Undecaprenyl-diphospho-N-acetylmuramoyl-(N-acetylglucosamine)-L-ala-D-glu-meso-2,6-diaminopimeloyl-D-ala-D-ala + 0.139553 UTP + 0.409798 L-Valine + 0.000330231 Zinc => 52.2462 ADP + 52.2462 H+ + 52.242 Phosphate + 0.749462 Diphosphate